One subsystem of Generated by homology with MetaCyc database (JunGeng/Microbiota-D3), a genome-scale metabolic model of Lachnospiraceae bacterium: 7 reactions and 9 genes.

- 5-METHYL-THF-GLU-N + L-homocysteine → L-methionine + H4PteGlun in the system. cob(I)alamin-dependent methionine synthase (EC 2.1.1.13), encoded by WP_009252636.1.
- L-serine + H4PteGlun ⇌ glycine + (-)CH2H4folate + H2O in the system. serine hydroxymethyltransferase;5,10-methylenetetrahydrofolate:glycine hydroxymethyltransferase (EC 2.1.2.1), encoded by WP_009250870.1.
- glycine + NAD+ + H4PteGlun ⇌ ammonium + CO2 + (-)CH2H4folate + NADH in the system. gcv system;glycine decarboxylase;glycine cleavage complex, encoded by WP_009251593.1 or WP_025485881.1.
- (-)CH2H4folate + NADH + H+ → 5-METHYL-THF-GLU-N + NAD+ in the system. 5,10-methylenetetrahydrofolate reductase;methylene tetrahydrofolate reductase (EC 1.5.1.20), encoded by WP_009004414.1 or WP_009250378.1 or WP_009256392.1.
- dUMP + (-)CH2H4folate → DIHYDROFOLATE-GLU-N + dTMP in the system. dTMP synthase;thymidylate synthase;5,10-methylenetetrahydrofolate:dUMP C-methyltransferase (EC 2.1.1.45), encoded by WP_009250834.1.
- (-)CH2H4folate + NADP+ ⇌ 5-10-METHENYL-THF-GLU-N + NADPH in the system. NADP-dependent methylene tetrahydrofolate dehydrogenase;NADP+-dependent methylenetetrahydrofolate dehydrogenase;NADP-dependent methylenetetrahydrofolate dehydrogenase;5,10-methylenetetrahydrofolate:NADP+ oxidoreductase (EC 1.5.1.5), encoded by WP_009252827.1.
- 5-10-METHENYL-THF-GLU-N + H2O ⇌ FORMYL-THF-GLU-N + H+ in the system. methenyl tetrahydrofolate cyclohydrolase;methenyltetrahydrofolate cyclohydrolase;5,10-methenyltetrahydrofolate 5-hydrolase (decyclizing);5,10-methenyl-tetrahydropteroyl-[gamma-Glu] 5-hydrolase (decyclizing) (EC 3.5.4.9), encoded by WP_009252827.1.

Genes: WP_009252636.1, WP_009250870.1, WP_009251593.1, WP_025485881.1, WP_009004414.1, WP_009250378.1, WP_009256392.1, WP_009250834.1, WP_009252827.1

Subsystem: N10-formyl-tetrahydrofolate biosynthesis